AGORA2 Campylobacter jejuni subsp jejuni ICDCCJ07002: Glycine, serine, alanine, and threonine metabolism
Organism: Campylobacter jejuni subsp jejuni ICDCCJ07002
15 reactions and 17 genes.

reaction | equation | compartment | EC | gene rule | PMID
ALSAR: O3-Acetyl-L-serine acetate-lyase (adding 3,4-dihydroxypyridin-1-yl) | 3,4-Dihydroxypyridine + O-Acetyl-L-serine ⇌ 3-(3,4-Dihydroxypyridin-1-yl)-L-alanine + Acetate + 2 H+ | cytosol | - | WP_010790627.1 or H840_RS05165 | -
ASPKi: aspartate kinase, irreversible | L-aspartate + ATP → 4-Phospho-L-aspartate + ADP | cytosol | - | 1295394.3.1569.peg | -
ASAD: aspartate-semialdehyde dehydrogenase | L-Aspartate 4-semialdehyde + NADP+ + phosphate ⇌ 4-Phospho-L-aspartate + H+ + NADPH | cytosol | 1.2.1.11 | 1295394.3.267_2.peg | -
CHOLD: choline dehydrogenase | Choline + NAD+ → betaine aldehyde + H+ + NADH | cytosol | 1.1.1.-, 1.1.1.1 | H840_RS03725 | -
GCCb: glycine cleavage complex | S-Aminomethyldihydrolipoylprotein + 5,6,7,8-Tetrahydrofolate → Dihydrolipolprotein + 5,10-Methylenetetrahydrofolate + Ammonium | cytosol | 2.1.2.10 | H840_RS02305 or WP_002854200.1 | -
GHMT2r: Glycine Hydroxymethyltransferase, Reversible | L-serine + 5,6,7,8-Tetrahydrofolate ⇌ Glycine + H2O + 5,10-Methylenetetrahydrofolate | cytosol | 2.1.2.1 | 1295394.3.1328.peg | -
HSDx: homoserine dehydrogenase (NADH) | L-homoserine + NAD+ ⇌ L-Aspartate 4-semialdehyde + H+ + NADH | cytosol | 1.1.1.3 | 1295394.3.1095.peg | -
HSDy: homoserine dehydrogenase (NADPH) | L-homoserine + NADP+ ⇌ L-Aspartate 4-semialdehyde + H+ + NADPH | cytosol | 1.1.1.3 | 1295394.3.1095.peg | -
HSK: homoserine kinase | ATP + L-homoserine → ADP + H+ + O-phosphonato-L-homoserine(2-) | cytosol | 2.7.1.39 | 1295394.3.1079_6.peg | -
THRS: Threonine Synthase | H2O + O-phosphonato-L-homoserine(2-) → phosphate + L-threonine | cytosol | 4.2.3.1 | 1295394.3.69.peg | -
THRD_L: L-Threonine Deaminase | L-threonine → 2-Oxobutanoate + Ammonium | cytosol | 4.3.1.19 | 1295394.3.81_2.peg | -
OCSERAL: O-carbamoyl-L-serine ammonia-lyase (decarboxylating; pyruvate-forming) | H2O + H+ + O-Carbamoyl-L-serine ⇌ CO2 + 2 Ammonium + Pyruvate | cytosol | - | WP_002855898.1 | -
PGCDr: 3-Phospho-D-glycerateNAD+ 2-oxidoreductase | 3-Phospho-D-glycerate + NAD+ ⇌ 3-phosphonatooxypyruvate(3-) + H+ + NADH | cytosol | 1.1.1.95 | 1295394.3.1299.peg or 1295394.3.132.peg | -
PSERT: Phosphoserine Transaminase | 3-phosphonatooxypyruvate(3-) + L-glutamate → 2-Oxoglutarate + O-Phospho-L-serine | cytosol | 2.6.1.52 | 1295394.3.1253_2.peg | -
PSP_L: Phosphoserine Phosphatase (L-Serine) | H2O + O-Phospho-L-serine → phosphate + L-serine | cytosol | 3.1.3.3 | 1295394.3.1213_4.peg | -